Phenylalanine metabolism in Enterococcus faecium (strain Aus0004)
Subsystem of Path2Models BMID000000141712, a genome-scale metabolic model of Enterococcus faecium (strain Aus0004). It holds 4 reactions and 4 genes.
The model assigns no subsystems; reactions are grouped by the KEGG pathway of their KEGG reaction, so a group may be only a fragment of its pathway. Arrows are two-way because the pipeline did not curate directions.

1. 2-phenylacetamide amidohydrolase (MNXR706_i), EC 3.5.1.4
   H(+) + H2O + 2-phenylacetamide <=> H(+) + NH4(+) + phenylacetate  (intracellular)
   Genes: EFAU004_00894

2. N-Benzoylglycine amidohydrolase (MNXR3787_i), EC 3.5.1.32
   benzoate + glycine <=> N-benzoylglycine + H2O  (intracellular)
   Genes: EFAU004_00473

3. acetaldehyde:NAD+ oxidoreductase (CoA-acetylating) (MNXR353_i), EC 1.2.1.10
   H(+) + NADH(2-) + acetyl-CoA(4-) <=> CoA + acetaldehyde + NAD(+)  (intracellular)
   Genes: EFAU004_00239

4. 4-hydroxy-2-oxopentanoate pyruvate-lyase (acetaldehyde-forming) (MNXR2997_i), EC 4.1.3.39
   pyruvate + acetaldehyde <=> 4-hydroxy-2-oxopentanoate  (intracellular)
   Genes: EFAU004_01964